Pathway: RNA degradation - Escherichia coli O81 ED1a (commensal)
KEGG pathway ecq03018
Organism: Escherichia coli O81 ED1a (commensal) (Prokaryotes > Bacteria > Enterobacteria > Escherichia)
Projected from a reference pathway through KEGG orthologs, so not all of it need apply to this organism.
Class: Genetic Information Processing > Folding, sorting and degradation

Genes
  nudH (ECED1_3286): nucleotide hydrolase [K08311; EC 3.6.1.-]
  rne (ECED1_1228): fused ribonucleaseE: endoribonuclease; RNA-binding protein; RNA degradosome binding protein [K08300; EC 3.1.26.12]
  rhlB (ECED1_4465): ATP-dependent RNA helicase [K03732; EC 5.6.2.7]
  eno (ECED1_3232): enolase [K01689; EC 4.2.1.11]
  pnp (ECED1_3824): polynucleotide phosphorylase/polyadenylase [K00962; EC 2.7.7.8]
  rhlE (ECED1_0762): RNA helicase [K11927; EC 5.6.2.7]
  rnr (ECED1_4964): exoribonuclease R, RNase R [K12573; EC 3.1.13.1]
  deaD (ECED1_3822): ATP-dependent RNA helicase [K05592; EC 5.6.2.7]
  recQ (ECED1_4507): ATP-dependent DNA helicase [K03654; EC 5.6.2.4]
  rho (ECED1_4468): transcription termination factor [K03628]
  pfkA (ECED1_4618): 6-phosphofructokinase I [K00850; EC 2.7.1.11]
  dnaK (ECED1_0013): chaperone Hsp70, co-chaperone with DnaJ [K04043]
  groL (ECED1_4931): Cpn60 chaperonin GroEL, large subunit of GroESL [K04077; EC 5.6.1.7]
  hfq (ECED1_4957): HF-I, host factor for RNA phage Q beta replication [K03666]
  ppk (ECED1_2925): polyphosphate kinase, component of RNA degradosome [K00937; EC 2.7.4.1]
  pcnB (ECED1_0148): poly(A) polymerase I [K00970; EC 2.7.7.19]
